Model Exported from COBRA Toolbox (emilpaulitz/PCM): Oxidative phosphate pentose cycle
Organism: an organism or community that the file does not name
22 reactions and 10 genes.

- D-Ribose 5-phosphate => Ribulose 5-phosphate in the chloroplast. D-ribose-5-phosphate aldose-ketose-isomerase (EC 5.3.1.6), encoded by ATZin9_3G13920.
- Ribulose 5-phosphate => D-Ribose 5-phosphate in the chloroplast. D-ribose-5-phosphate aldose-ketose-isomerase (reversible) (EC 5.3.1.6), encoded by ATZin9_3G13920.
- D-Ribose 5-phosphate + alpha,beta-Dihydroxyethyl-TPP => ThPP, Thiamine pyrophosphate + 2 H+, proton + Sedoheptulose 7-phosphate in the chloroplast. D-sedoheptulose-7-phosphate:thiamin diphosphate glycolaldehydetransferase (reversible) (EC 2.2.1.1), encoded by ATZin9_2G45360.
- ThPP, Thiamine pyrophosphate + 2 H+, proton + Xylulose 5-phosphate => Glyceraldehyde 3-phosphate + alpha,beta-Dihydroxyethyl-TPP in the chloroplast. D-xylulose-5-phosphate:thiamin diphosphate glycolaldehydetransferase; (EC 2.2.1.1), encoded by ATZin9_2G45360.
- Glyceraldehyde 3-phosphate + alpha,beta-Dihydroxyethyl-TPP => ThPP, Thiamine pyrophosphate + 2 H+, proton + Xylulose 5-phosphate in the chloroplast. D-xylulose-5-phosphate:thiamin diphosphate glycolaldehydetransferase; (reversible) (EC 2.2.1.1), encoded by ATZin9_2G45360.
- ThPP, Thiamine pyrophosphate + 2 H+, proton + Xylulose 5-phosphate => Glyceraldehyde 3-phosphate + alpha,beta-Dihydroxyethyl-TPP in the chloroplast. D-xylulose-5-phosphate:thiamin diphosphate glycolaldehydetransferase; (EC 2.2.1.1), encoded by ATZin9_3G55680.
- Glyceraldehyde 3-phosphate + alpha,beta-Dihydroxyethyl-TPP => ThPP, Thiamine pyrophosphate + 2 H+, proton + Xylulose 5-phosphate in the chloroplast. D-xylulose-5-phosphate:thiamin diphosphate glycolaldehydetransferase; (reversible) (EC 2.2.1.1), encoded by ATZin9_3G55680.
- ThPP, Thiamine pyrophosphate + 2 H+, proton + Sedoheptulose 7-phosphate => D-Ribose 5-phosphate + alpha,beta-Dihydroxyethyl-TPP in the chloroplast. D-sedoheptulose-7-phosphate:thiamin diphosphate glycolaldehydetransferase (EC 2.2.1.1), encoded by ATZin9_2G45360.
- D-Ribose 5-phosphate + alpha,beta-Dihydroxyethyl-TPP => ThPP, Thiamine pyrophosphate + 2 H+, proton + Sedoheptulose 7-phosphate in the chloroplast. D-sedoheptulose-7-phosphate:thiamin diphosphate glycolaldehydetransferase (reversible) (EC 2.2.1.1), encoded by ATZin9_3G55680.
- ThPP, Thiamine pyrophosphate + 2 H+, proton + Sedoheptulose 7-phosphate => D-Ribose 5-phosphate + alpha,beta-Dihydroxyethyl-TPP in the chloroplast. D-sedoheptulose-7-phosphate:thiamin diphosphate glycolaldehydetransferase (EC 2.2.1.1), encoded by ATZin9_3G55680.
- 2 H+, proton + beta-D-glucose 6-phosphate => alpha-D-Glucose 6-phosphate in the chloroplast. alpha-D-Glucose 6-phosphate ketol-isomerase (reversible) (EC 5.3.1.9), encoded by ATZin9_4G32030.
- alpha-D-Glucose 6-phosphate => 2 H+, proton + beta-D-glucose 6-phosphate in the chloroplast. alpha-D-Glucose 6-phosphate ketol-isomerase (EC 5.3.1.9), encoded by ATZin9_4G32030.
- 2 H+, proton + Glyceraldehyde 3-phosphate + Sedoheptulose 7-phosphate => D-Fructose 6-phosphate + Erythrose 4-phosphate in the chloroplast. sedoheptulose-7-phosphate:D-glyceraldehyde-3-phosphate glyceronetransferase (EC 2.2.1.2), encoded by ATZin9_5G21240.
- D-Fructose 6-phosphate => alpha-D-Glucose 6-phosphate in the chloroplast. alpha-D-Glucose 6-phosphate ketol-isomerase (reversible) (EC 5.3.1.9), encoded by ATZin9_4G32030.
- alpha-D-Glucose 6-phosphate => D-Fructose 6-phosphate in the chloroplast. alpha-D-Glucose 6-phosphate ketol-isomerase (EC 5.3.1.9), encoded by ATZin9_4G32030.
- D-Fructose 6-phosphate + Erythrose 4-phosphate => 2 H+, proton + Glyceraldehyde 3-phosphate + Sedoheptulose 7-phosphate in the chloroplast. sedoheptulose-7-phosphate:D-glyceraldehyde-3-phosphate glyceronetransferase (reversible) (EC 2.2.1.2), encoded by ATZin9_5G21240.
- NADP+ + beta-D-glucose 6-phosphate => NADPH + H+, proton + Glucono-delta-lactone-6-phosphate in the chloroplast. beta-D-glucose-6-phosphate:NADP+ 1-oxoreductase (EC 1.1.1.49), encoded by ATZin9_1G18250.
- NADP+ + beta-D-glucose 6-phosphate => NADPH + H+, proton + Glucono-delta-lactone-6-phosphate in the chloroplast. beta-D-glucose-6-phosphate:NADP+ 1-oxoreductase (EC 1.1.1.49), encoded by ATZin9_1G32380.
- NADP+ + beta-D-glucose 6-phosphate => NADPH + H+, proton + Glucono-delta-lactone-6-phosphate in the chloroplast. beta-D-glucose-6-phosphate:NADP+ 1-oxoreductase (EC 1.1.1.49), encoded by ATZin9_5G20950.
- NADP+ + beta-D-glucose 6-phosphate => NADPH + H+, proton + Glucono-delta-lactone-6-phosphate in the chloroplast. beta-D-glucose-6-phosphate:NADP+ 1-oxoreductase (EC 1.1.1.49), encoded by ATZin9_5G35760.
- Xylulose 5-phosphate => Ribulose 5-phosphate in the chloroplast. D-Ribulose-5-phosphate 3-epimerase (reversible) (EC 5.1.3.1), encoded by ATZin9_5G59600.
- Ribulose 5-phosphate => Xylulose 5-phosphate in the chloroplast. D-Ribulose-5-phosphate 3-epimerase (EC 5.1.3.1), encoded by ATZin9_5G59600.

Genes: ATZin9_3G13920, ATZin9_5G59600, ATZin9_1G18250, ATZin9_1G32380, ATZin9_5G20950, ATZin9_5G35760, ATZin9_4G32030, ATZin9_2G45360, ATZin9_3G55680, ATZin9_5G21240